Carbon metabolism - Pseudanabaena sp. ABRG5-3
KEGG pathway pser01200
Organism: Pseudanabaena sp. ABRG5-3 (Prokaryotes > Bacteria > Cyanobacteriota > Pseudanabaena)
The steps and any description are KEGG's general ones. This genome's genes are matched to them by orthology.
Class: Pathway map

Carbon metabolism is the most basic aspect of life. This map presents an overall view of central carbon metabolism, where the number of carbons is shown for each compound denoted by a circle, excluding a cofactor (CoA, CoM, THF, or THMPT) that is replaced by an asterisk. The map contains carbon utilization pathways of glycolysis (map00010), pentose phosphate pathway (map00030), and citrate cycle (map00020), and six known carbon fixation pathways (map00710 and map00720) as well as some pathways of methane metabolism (map00680). The six carbon fixation pathways are: (1) reductive pentose phosphate cycle (Calvin cycle) in plants and cyanobacteria that perform oxygenic photosynthesis, (2) reductive citrate cycle in photosynthetic green sulfur bacteria and some chemolithoautotrophs, (3) 3-hydroxypropionate bi-cycle in photosynthetic green nonsulfur bacteria, two variants of 4-hydroxybutyrate pathways in Crenarchaeota called (4) hydroxypropionate-hydroxybutyrate cycle and (5) dicarboxylate-hydroxybutyrate cycle, and (6) reductive acetyl-CoA pathway in methanogenic bacteria.

Reductive pentose phosphate cycle (Calvin cycle) (module M00165, complete in this genome):
1. CO2 + D-Ribulose 1,5-bisphosphate => 3-Phospho-D-glycerate. D-Ribulose 1,5-bisphosphate + CO2 + H2O <=> 2 3-Phospho-D-glycerate (R00024, EC 4.1.1.39). Catalysed by ribulose-bisphosphate carboxylase large chain: rbcL (ABRG53_3897); ribulose-bisphosphate carboxylase small chain: rbcS (ABRG53_3895).
2. 3-Phospho-D-glycerate <=> 3-Phospho-D-glyceroyl phosphate. ATP + 3-Phospho-D-glycerate <=> ADP + 3-Phospho-D-glyceroyl phosphate (R01512, EC 2.7.2.3). Catalysed by phosphoglycerate kinase: pgk (ABRG53_1149).
3. 3-Phospho-D-glyceroyl phosphate <=> D-Glyceraldehyde 3-phosphate. D-Glyceraldehyde 3-phosphate + Orthophosphate + NAD+ <=> 3-Phospho-D-glyceroyl phosphate + NADH + H+ (R01061, EC 1.2.1.12, 1.2.1.59). Catalysed by glyceraldehyde 3-phosphate dehydrogenase (phosphorylating): gap1 (ABRG53_3935); glyceraldehyde-3-phosphate dehydrogenase (NAD(P)+) (phosphorylating): gap2 (ABRG53_3610). Alternatively: D-Glyceraldehyde 3-phosphate + Orthophosphate + NADP+ <=> 3-Phospho-D-glyceroyl phosphate + NADPH + H+ (R01063, EC 1.2.1.59). Catalysed by glyceraldehyde-3-phosphate dehydrogenase (NAD(P)+) (phosphorylating): gap2.
4. D-Glyceraldehyde 3-phosphate <=> Glycerone phosphate (R01015, EC 5.3.1.1). Catalysed by triosephosphate isomerase (TIM): tpiA (ABRG53_0163).
5. D-Glyceraldehyde 3-phosphate + Glycerone phosphate <=> D-Fructose 1,6-bisphosphate. D-Fructose 1,6-bisphosphate <=> Glycerone phosphate + D-Glyceraldehyde 3-phosphate (R01068, EC 4.1.2.13). Catalysed by fructose-bisphosphate aldolase, class II: fbaA (ABRG53_2742).
6. D-Fructose 1,6-bisphosphate => D-Fructose 6-phosphate. D-Fructose 1,6-bisphosphate + H2O <=> D-Fructose 6-phosphate + Orthophosphate (R00762, EC 3.1.3.11). Catalysed by fructose-1,6-bisphosphatase I: fbp (ABRG53_0881); fructose-1,6-bisphosphatase II / sedoheptulose-1,7-bisphosphatase: glpX (ABRG53_1983).
7. D-Fructose 6-phosphate + D-Glyceraldehyde 3-phosphate <=> D-Erythrose 4-phosphate + D-Xylulose 5-phosphate (R01067, EC 2.2.1.1). Catalysed by transketolase: tktA (ABRG53_2260).
8. D-Erythrose 4-phosphate + Glycerone phosphate => Sedoheptulose 1,7-bisphosphate. Sedoheptulose 1,7-bisphosphate <=> Glycerone phosphate + D-Erythrose 4-phosphate (R01829, EC 4.1.2.13). Catalysed by fructose-bisphosphate aldolase, class II: fbaA.
9. From the product of step 7: D-Erythrose 4-phosphate + D-Fructose 6-phosphate <=> Sedoheptulose 7-phosphate + D-Glyceraldehyde 3-phosphate. Sedoheptulose 7-phosphate + D-Glyceraldehyde 3-phosphate <=> D-Erythrose 4-phosphate + D-Fructose 6-phosphate (R08575, EC 2.2.1.2). Catalysed by transaldolase: tal (ABRG53_0676).
10. From the product of step 8: Sedoheptulose 1,7-bisphosphate => Sedoheptulose 7-phosphate. Sedoheptulose 1,7-bisphosphate + H2O <=> Sedoheptulose 7-phosphate + Orthophosphate (R01845, EC 3.1.3.11, 3.1.3.37). Catalysed by fructose-1,6-bisphosphatase II / sedoheptulose-1,7-bisphosphatase: glpX.
11. Sedoheptulose 7-phosphate + D-Glyceraldehyde 3-phosphate <=> D-Ribose 5-phosphate + D-Xylulose 5-phosphate (R01641, EC 2.2.1.1). Catalysed by transketolase: tktA.
12. D-Ribose 5-phosphate <=> D-Ribulose 5-phosphate (R01056, EC 5.3.1.6). Catalysed by ribose 5-phosphate isomerase A: rpiA (ABRG53_0927).
13. From the product of step 11: D-Xylulose 5-phosphate <=> D-Ribulose 5-phosphate. D-Ribulose 5-phosphate <=> D-Xylulose 5-phosphate (R01529, EC 5.1.3.1). Catalysed by ribulose-phosphate 3-epimerase: rpe (ABRG53_2895).
14. D-Ribulose 5-phosphate => D-Ribulose 1,5-bisphosphate. ATP + D-Ribulose 5-phosphate <=> ADP + D-Ribulose 1,5-bisphosphate (R01523, EC 2.7.1.19). Catalysed by phosphoribulokinase: prk (ABRG53_0414), ABRG53_4175.

Glycolysis (Embden-Meyerhof pathway), glucose => pyruvate (module M00001, complete in this genome):
1. alpha-D-Glucose => alpha-D-Glucose 6-phosphate. ATP + alpha-D-Glucose <=> ADP + alpha-D-Glucose 6-phosphate (R01786, EC 2.7.1.2). Catalysed by glucokinase: glk (ABRG53_1407). Alternatively: Polyphosphate + alpha-D-Glucose <=> Polyphosphate + alpha-D-Glucose 6-phosphate (R02189, EC 2.7.1.63). Catalysed by polyphosphate glucokinase: ppgK (ABRG53_1366).
2. alpha-D-Glucose 6-phosphate <=> D-Fructose 6-phosphate (R13199, EC 5.3.1.9). Catalysed by glucose-6-phosphate isomerase: ABRG53_2960.
3. D-Fructose 6-phosphate => D-Fructose 1,6-bisphosphate. ATP + D-Fructose 6-phosphate <=> ADP + D-Fructose 1,6-bisphosphate (R00756, EC 2.7.1.11). Catalysed by ATP-dependent phosphofructokinase / diphosphate-dependent phosphofructokinase: pfkA (ABRG53_1615), pfkA (ABRG53_4007).
4. D-Fructose 1,6-bisphosphate <=> Glycerone phosphate + D-Glyceraldehyde 3-phosphate. Reaction R01068 (fbaA), as in step 5 of module M00165.
5. Glycerone phosphate <=> D-Glyceraldehyde 3-phosphate. Reaction R01015 (tpiA), as in step 4 of module M00165.
6. D-Glyceraldehyde 3-phosphate <=> 3-Phospho-D-glyceroyl phosphate. Reaction R01061 (gap1, gap2), as in step 3 of module M00165. Alternatively: Reaction R01063 (gap2), as in step 3 of module M00165.
7. 3-Phospho-D-glyceroyl phosphate <=> 3-Phospho-D-glycerate. Reaction R01512 (pgk), as in step 2 of module M00165.
8. 3-Phospho-D-glycerate <=> 2-Phospho-D-glycerate. 2-Phospho-D-glycerate <=> 3-Phospho-D-glycerate (R01518, EC 5.4.2.12). Catalysed by 2,3-bisphosphoglycerate-independent phosphoglycerate mutase: ABRG53_1394.
9. 2-Phospho-D-glycerate <=> Phosphoenolpyruvate. 2-Phospho-D-glycerate <=> Phosphoenolpyruvate + H2O (R00658, EC 4.2.1.11). Catalysed by enolase 1/2/3: eno (ABRG53_0831).
10. Phosphoenolpyruvate => Pyruvate. ATP + Pyruvate <=> ADP + Phosphoenolpyruvate (R00200, EC 2.7.1.40). Catalysed by pyruvate kinase: pykF (ABRG53_1658), pykF (ABRG53_3012).

Pentose phosphate pathway (Pentose phosphate cycle) (module M00004, complete in this genome):
1. beta-D-Glucose 6-phosphate => D-Glucono-1,5-lactone 6-phosphate. beta-D-Glucose 6-phosphate + NADP+ <=> D-Glucono-1,5-lactone 6-phosphate + NADPH + H+ (R02736, EC 1.1.1.363, 1.1.1.49). Catalysed by glucose-6-phosphate 1-dehydrogenase: zwf (ABRG53_3175). Alternatively: beta-D-Glucose 6-phosphate + NAD+ <=> D-Glucono-1,5-lactone 6-phosphate + NADH + H+ (R10907, EC 1.1.1.363). Catalysed by glucose-6-phosphate 1-dehydrogenase: zwf.
2. D-Glucono-1,5-lactone 6-phosphate => 6-Phospho-D-gluconate. D-Glucono-1,5-lactone 6-phosphate + H2O <=> 6-Phospho-D-gluconate (R02035, EC 3.1.1.31). Catalysed by 6-phosphogluconolactonase: pgl (ABRG53_0799).
3. 6-Phospho-D-gluconate => D-Ribulose 5-phosphate. 6-Phospho-D-gluconate + NADP+ <=> D-Ribulose 5-phosphate + CO2 + NADPH + H+ (R01528, EC 1.1.1.44). Catalysed by 6-phosphogluconate dehydrogenase: gnd (ABRG53_3446). Alternatively: 6-Phospho-D-gluconate + NAD+ <=> D-Ribulose 5-phosphate + CO2 + NADH + H+ (R10221, EC 1.1.1.343). Catalysed by 6-phosphogluconate dehydrogenase: gnd.
4. D-Ribulose 5-phosphate <=> D-Xylulose 5-phosphate. Reaction R01529 (rpe), as in step 13 of module M00165.
5. From the product of step 3: D-Ribulose 5-phosphate <=> D-Ribose 5-phosphate. Reaction R01056 (rpiA), as in step 12 of module M00165.
6. D-Ribose 5-phosphate + D-Xylulose 5-phosphate <=> Sedoheptulose 7-phosphate + D-Glyceraldehyde 3-phosphate. Reaction R01641 (tktA), as in step 11 of module M00165.
7. Sedoheptulose 7-phosphate + D-Glyceraldehyde 3-phosphate <=> D-Erythrose 4-phosphate + D-Fructose 6-phosphate. Reaction R08575 (tal), as in step 9 of module M00165.
8. D-Erythrose 4-phosphate + D-Xylulose 5-phosphate <=> D-Fructose 6-phosphate + D-Glyceraldehyde 3-phosphate. Reaction R01067 (tktA), as in step 7 of module M00165.
9. D-Fructose 6-phosphate <=> alpha-D-Glucose 6-phosphate. Reaction R13199 (ABRG53_2960), as in step 2 of module M00001.
10. alpha-D-Glucose 6-phosphate <=> beta-D-Glucose 6-phosphate (R02739, EC 5.3.1.9). Catalysed by glucose-6-phosphate isomerase: ABRG53_2960.

Glycine cleavage system (module M00621, complete in this genome):
1. Glycine + Lipoylprotein <=> [Protein]-S8-aminomethyldihydrolipoyllysine + CO2 (R03425, EC 1.4.4.2). Catalysed by glycine cleavage system P protein (glycine dehydrogenase): gcvP (ABRG53_2828).
2. [Protein]-S8-aminomethyldihydrolipoyllysine + Tetrahydrofolate <=> Dihydrolipoylprotein + 5,10-Methylenetetrahydrofolate + Ammonia (R04125, EC 2.1.2.10). Catalysed by glycine cleavage system T protein (aminomethyltransferase): gcvT (ABRG53_0950).
3. Dihydrolipoylprotein => Lipoylprotein. Dihydrolipoylprotein + NAD+ <=> Lipoylprotein + NADH + H+ (R03815, EC 1.8.1.4). Catalysed by dihydrolipoyl dehydrogenase: ABRG53_2687.
4. From the substrate of step 2: Glycine + Tetrahydrofolate => Ammonia + 5,10-Methylenetetrahydrofolate. Glycine + Tetrahydrofolate + NAD+ <=> 5,10-Methylenetetrahydrofolate + Ammonia + CO2 + NADH + H+ (R01221, EC 1.4.1.27). Catalysed by glycine cleavage system P protein (glycine dehydrogenase): gcvP; dihydrolipoyl dehydrogenase: ABRG53_2687; glycine cleavage system T protein (aminomethyltransferase): gcvT; glycine cleavage system H protein: ABRG53_3724.

Citrate cycle, first carbon oxidation, oxaloacetate => 2-oxoglutarate (module M00010, complete in this genome):
1. Oxaloacetate + Acetyl-CoA <=> Citrate. Citrate + CoA <=> Acetyl-CoA + H2O + Oxaloacetate (R00351, EC 2.3.3.1, 2.3.3.5). Catalysed by citrate synthase: gltA (ABRG53_4095).
2. Citrate => Isocitrate. Citrate <=> cis-Aconitate + H2O (R01325, EC 4.2.1.3). Catalysed by aconitate hydratase 2 / 2-methylisocitrate dehydratase: acnB (ABRG53_0075). Then: Isocitrate <=> cis-Aconitate + H2O (R01900, EC 4.2.1.3). Catalysed by aconitate hydratase 2 / 2-methylisocitrate dehydratase: acnB. Alternatively: Citrate <=> Isocitrate (R01324, EC 4.2.1.3). Catalysed by aconitate hydratase 2 / 2-methylisocitrate dehydratase: acnB.
3. Isocitrate => 2-Oxoglutarate. Isocitrate + NADP+ <=> Oxalosuccinate + NADPH + H+ (R01899, EC 1.1.1.42). Catalysed by isocitrate dehydrogenase: ABRG53_f053. Then: Oxalosuccinate <=> 2-Oxoglutarate + CO2 (R00268, EC 1.1.1.42). Catalysed by isocitrate dehydrogenase: ABRG53_f053. Alternatively: Isocitrate + NADP+ <=> 2-Oxoglutarate + CO2 + NADPH + H+ (R00267, EC 1.1.1.42). Catalysed by isocitrate dehydrogenase: ABRG53_f053.

Cysteine biosynthesis, serine => cysteine (module M00021, complete in this genome):
1. L-Serine => O-Acetyl-L-serine. L-Serine + Acetyl-CoA <=> O-Acetyl-L-serine + CoA (R00586, EC 2.3.1.30). Catalysed by serine O-acetyltransferase: cysE (ABRG53_2757), cysE (ABRG53_c054), nifP (ABRG53_d038).
2. O-Acetyl-L-serine + Hydrogen sulfide => L-Cysteine. O-Acetyl-L-serine + Hydrogen sulfide <=> L-Cysteine + Acetate (R00897, EC 2.5.1.47). Catalysed by cysteine synthase: cysK (ABRG53_0909), cysM (ABRG53_3136), cysK (ABRG53_c053).

CAM (Crassulacean acid metabolism), dark (module M00168, complete in this genome):
1. Phosphoenolpyruvate + CO2 => Oxaloacetate. Orthophosphate + Oxaloacetate <=> H2O + Phosphoenolpyruvate + CO2 (R00345, EC 4.1.1.31). Catalysed by phosphoenolpyruvate carboxylase: ppc (ABRG53_0013).
2. Oxaloacetate <=> (S)-Malate. (S)-Malate + NAD+ <=> Oxaloacetate + NADH + H+ (R00342, EC 1.1.1.37). Catalysed by malate dehydrogenase: mdh (ABRG53_2865).

Further reactions:
- Acetyl-CoA => Malonyl-CoA. ATP + Acetyl-CoA + HCO3- <=> ADP + Orthophosphate + Malonyl-CoA (R00742, EC 6.4.1.2). Catalysed by acetyl-CoA carboxylase, biotin carboxylase subunit: accC (ABRG53_2671); acetyl-CoA carboxylase carboxyl transferase subunit alpha: accA (ABRG53_3726); acetyl-CoA carboxylase carboxyl transferase subunit beta: accD (ABRG53_3924); acetyl-CoA carboxylase biotin carboxyl carrier protein: accB (ABRG53_2957).
- Succinate <=> Fumarate. Quinone + Succinate <=> Hydroquinone + Fumarate (R02164, EC 1.3.5.1). Catalysed by succinate dehydrogenase flavoprotein subunit: sdhA (ABRG53_3117); succinate dehydrogenase iron-sulfur subunit: sdhB (ABRG53_1403); succinate dehydrogenase cytochrome b subunit: ABRG53_1654.
- Pyruvate => Phosphoenolpyruvate. ATP + Pyruvate + H2O <=> AMP + Phosphoenolpyruvate + Orthophosphate (R00199, EC 2.7.9.2). Catalysed by pyruvate, water dikinase: ppsA (ABRG53_2237).
- D-Ribulose 1,5-bisphosphate => 2-Phosphoglycolate + 3-Phospho-D-glycerate. D-Ribulose 1,5-bisphosphate + Oxygen <=> 3-Phospho-D-glycerate + 2-Phosphoglycolate (R03140, EC 4.1.1.39). Catalysed by ribulose-bisphosphate carboxylase large chain: rbcL; ribulose-bisphosphate carboxylase small chain: rbcS.
- Glycine => L-Serine. 5,10-Methylenetetrahydrofolate + Glycine + H2O <=> Tetrahydrofolate + L-Serine (R00945, EC 2.1.2.1). Catalysed by glycine hydroxymethyltransferase: glyA (ABRG53_2655).
- D-Glycerate => 3-Phospho-D-glycerate. ATP + D-Glycerate <=> ADP + 3-Phospho-D-glycerate (R01514, EC 2.7.1.31). Catalysed by D-glycerate 3-kinase: ABRG53_3958.
- (S)-Malate <=> Pyruvate. (S)-Malate + NAD+ <=> Pyruvate + CO2 + NADH + H+ (R00214, EC 1.1.1.38). Catalysed by malate dehydrogenase (oxaloacetate-decarboxylating): ABRG53_0884.
- Acetate <=> Acetyl phosphate. ATP + Acetate <=> ADP + Acetyl phosphate (R00315, EC 2.7.2.1). Catalysed by acetate kinase: ackA (ABRG53_0208), ackA (ABRG53_2091).
- Acetate => Acetyl-CoA. ATP + Acetate + CoA <=> AMP + Diphosphate + Acetyl-CoA (R00235, EC 6.2.1.1). Catalysed by acetyl-CoA synthetase: acsA (ABRG53_2554).
- 10-Formyltetrahydrofolate => 5,10-Methenyltetrahydrofolate. 5,10-Methenyltetrahydrofolate + H2O <=> 10-Formyltetrahydrofolate + H+ (R01655, EC 3.5.4.9). Catalysed by methylenetetrahydrofolate dehydrogenase (NADP+) / methenyltetrahydrofolate cyclohydrolase: folD (ABRG53_1504).
- 5,10-Methenyltetrahydrofolate => 5,10-Methylenetetrahydrofolate. 5,10-Methylenetetrahydrofolate + NADP+ <=> 5,10-Methenyltetrahydrofolate + NADPH (R01220, EC 1.5.1.5). Catalysed by methylenetetrahydrofolate dehydrogenase (NADP+) / methenyltetrahydrofolate cyclohydrolase: folD.
- 5,10-Methylenetetrahydrofolate => 5-Methyltetrahydrofolate. 5-Methyltetrahydrofolate + NAD+ <=> 5,10-Methylenetetrahydrofolate + NADH + H+ (R07168, EC 1.5.1.54). Catalysed by methylenetetrahydrofolate reductase (NADH): metF (ABRG53_4126).
- 2-Dehydro-3-deoxy-6-phospho-D-gluconate <=> D-Glyceraldehyde 3-phosphate + Pyruvate (R05605, EC 4.1.2.14). Catalysed by 2-dehydro-3-deoxyphosphogluconate aldolase / (4S)-4-hydroxy-2-oxoglutarate aldolase: eda (ABRG53_2659).
- 3-Phospho-D-glycerate => 3-Phosphonooxypyruvate. 3-Phospho-D-glycerate + NAD+ <=> 3-Phosphonooxypyruvate + NADH + H+ (R01513, EC 1.1.1.95). Catalysed by D-3-phosphoglycerate dehydrogenase / 2-oxoglutarate reductase: serA (ABRG53_1287), ABRG53_1637.
- D-Ribose 5-phosphate <=> 5-Phospho-alpha-D-ribose 1-diphosphate. ATP + D-Ribose 5-phosphate <=> AMP + 5-Phospho-alpha-D-ribose 1-diphosphate (R01049, EC 2.7.6.1). Catalysed by ribose-phosphate pyrophosphokinase: ABRG53_0970.
- (Z)-But-2-ene-1,2,3-tricarboxylate <=> (2S,3R)-3-Hydroxybutane-1,2,3-tricarboxylate. (2S,3R)-3-Hydroxybutane-1,2,3-tricarboxylate <=> (Z)-But-2-ene-1,2,3-tricarboxylate + H2O (R04425, EC 4.2.1.99). Catalysed by aconitate hydratase 2 / 2-methylisocitrate dehydratase: acnB.
- Pyruvate => Acetyl-CoA. Pyruvate + CoA + NAD+ <=> Acetyl-CoA + CO2 + NADH + H+ (R00209, EC 1.2.1.104). Catalysed by pyruvate dehydrogenase E1 component subunit alpha: pdhA (ABRG53_2776); pyruvate dehydrogenase E1 component subunit beta: pdhB (ABRG53_3073); dihydrolipoyl dehydrogenase: ABRG53_2687; pyruvate dehydrogenase E2 component (dihydrolipoyllysine-residue acetyltransferase): pdhC (ABRG53_3528).
- 2-Oxoglutarate => Succinyl-CoA. 2-Oxoglutarate + CoA + NAD+ <=> Succinyl-CoA + CO2 + NADH + H+ (R08549, EC 1.2.1.105). Catalysed by dihydrolipoyl dehydrogenase: ABRG53_2687.
- alpha-D-Glucose 6-phosphate <=> beta-D-Fructose 6-phosphate (R02740, EC 5.3.1.9). Catalysed by glucose-6-phosphate isomerase: ABRG53_2960.
- L-Serine => Ammonia + Pyruvate. L-Serine <=> Pyruvate + Ammonia (R00220, EC 4.3.1.19). Catalysed by threonine dehydratase: ilvA (ABRG53_0871).
- Formaldehyde => Formate. S-(Hydroxymethyl)glutathione + NAD+ <=> S-Formylglutathione + NADH + H+ (R06983, EC 1.1.1.284). Catalysed by S-(hydroxymethyl)glutathione dehydrogenase / alcohol dehydrogenase: ABRG53_0033.

Modules complete in this genome:
- Cysteine biosynthesis, serine => cysteine (M00021)
- Citrate cycle, first carbon oxidation, oxaloacetate => 2-oxoglutarate (M00010)
- Glycolysis, core module involving three-carbon compounds (M00002)
- Pentose phosphate pathway (Pentose phosphate cycle) (M00004)
- PRPP biosynthesis, ribose-5P => PRPP (M00005)
- Pentose phosphate pathway, oxidative phase, glucose-6P => ribulose-5P (M00006)
- Glycolysis (Embden-Meyerhof pathway), glucose => pyruvate (M00001)
- Pentose phosphate pathway, non-oxidative phase, fructose-6P => ribose-5P (M00007)
- Glycine cleavage system (M00621)
- CAM (Crassulacean acid metabolism), dark (M00168)
- Pyruvate oxidation, pyruvate => acetyl-CoA (M00307)
- Reductive pentose phosphate cycle (Calvin cycle) (M00165)
